Taurine and hypotaurine metabolism - Pseudomonas sp. MT-1
KEGG pathway psmt00430
Organism: Pseudomonas sp. MT-1 (Prokaryotes > Bacteria > other Gammaproteobacteria > Pseudomonas)
Genes are placed on KEGG's reference pathway by orthology. The organism may not use every step.
Class: Metabolism > Metabolism of other amino acids

Phosphate acetyltransferase-acetate kinase pathway, acetyl-CoA => acetate (module M00579, complete in this genome):
Step 1: Acetyl-CoA <=> Acetyl phosphate. Acetyl-CoA + Orthophosphate <=> CoA + Acetyl phosphate (R00230, EC 2.3.1.8). Catalysed by phosphate acetyltransferase: MT1_3625.
Step 2: Acetyl phosphate <=> Acetate. ATP + Acetate <=> ADP + Acetyl phosphate (R00315, EC 2.7.2.1). Catalysed by acetate kinase: MT1_3624.

Further reactions:
Sulfoacetaldehyde => 2-Hydroxyethanesulfonate. Sulfoacetaldehyde + NADPH + H+ <=> 2-Hydroxyethanesulfonate + NADP+ (R02600, EC 1.1.1.313). Catalysed by sulfoacetaldehyde reductase: MT1_1003.
L-Glutamate => 2-Oxoglutarate. L-Glutamate + NAD+ + H2O <=> 2-Oxoglutarate + Ammonia + NADH + H+ (R00243, EC 1.4.1.2). Catalysed by glutamate dehydrogenase: MT1_1987.
Taurine => 5-L-Glutamyl-taurine. (5-L-Glutamyl)-peptide + Taurine <=> Peptide + 5-L-Glutamyl-taurine (R01687, EC 2.3.2.2). Catalysed by gamma-glutamyltranspeptidase / glutathione hydrolase: MT1_1719.

Modules complete in this genome:
Phosphate acetyltransferase-acetate kinase pathway, acetyl-CoA => acetate (M00579)
